A KEGG organism pathway
Organism: Corynebacterium glutamicum MB001 (Prokaryotes > Bacteria > Actinomycetota > Corynebacterium) (part 1 of 2)
The steps and any description are KEGG's general ones. This genome's genes are matched to them by orthology.

[Reaction sequence 1]
1) Pyruvate <=> (S)-2-Acetolactate. (S)-2-Acetolactate + CO2 <=> 2 Pyruvate (R00226, EC 2.2.1.6). Catalysed by acetolactate synthase I/II/III large subunit: ilvB (cgp_1435); acetolactate synthase I/III small subunit: ilvN (cgp_1436).
2) (S)-2-Acetolactate <=> 3-Hydroxy-3-methyl-2-oxobutanoic acid (R05071, EC 1.1.1.86). Catalysed by ketol-acid reductoisomerase: ilvC (cgp_1437).
3) 3-Hydroxy-3-methyl-2-oxobutanoic acid <=> (R)-2,3-Dihydroxy-3-methylbutanoate. (R)-2,3-Dihydroxy-3-methylbutanoate + NADP+ <=> 3-Hydroxy-3-methyl-2-oxobutanoic acid + NADPH + H+ (R04440, EC 1.1.1.86). Catalysed by ketol-acid reductoisomerase: ilvC.
* Alternative to steps 2-3: (S)-2-Acetolactate => (R)-2,3-Dihydroxy-3-methylbutanoate. (R)-2,3-Dihydroxy-3-methylbutanoate + NADP+ <=> (S)-2-Acetolactate + NADPH + H+ (R04439, EC 1.1.1.86). Catalysed by ketol-acid reductoisomerase: ilvC.
4) (R)-2,3-Dihydroxy-3-methylbutanoate <=> 3-Methyl-2-oxobutanoic acid. (R)-2,3-Dihydroxy-3-methylbutanoate <=> 3-Methyl-2-oxobutanoic acid + H2O (R04441, EC 4.2.1.9). Catalysed by dihydroxy-acid dehydratase: ilvD (cgp_1432).
5) 3-Methyl-2-oxobutanoic acid <=> L-Valine. L-Valine + 2-Oxoglutarate <=> 3-Methyl-2-oxobutanoic acid + L-Glutamate (R01214, EC 2.6.1.42). Catalysed by branched-chain amino acid aminotransferase: ilvE (cgp_2418).
6) New starting compound: 2-Oxobutanoate <=> (S)-2-Aceto-2-hydroxybutanoate. Pyruvate + 2-Oxobutanoate <=> (S)-2-Aceto-2-hydroxybutanoate + CO2 (R08648, EC 2.2.1.6). Catalysed by acetolactate synthase I/II/III large subunit: ilvB; acetolactate synthase I/III small subunit: ilvN.
7) (S)-2-Aceto-2-hydroxybutanoate <=> (R)-3-Hydroxy-3-methyl-2-oxopentanoate (R05069, EC 1.1.1.86). Catalysed by ketol-acid reductoisomerase: ilvC.
8) (R)-3-Hydroxy-3-methyl-2-oxopentanoate <=> (R)-2,3-Dihydroxy-3-methylpentanoate. (R)-2,3-Dihydroxy-3-methylpentanoate + NADP+ <=> (R)-3-Hydroxy-3-methyl-2-oxopentanoate + NADPH + H+ (R05068, EC 1.1.1.86). Catalysed by ketol-acid reductoisomerase: ilvC.
9) (R)-2,3-Dihydroxy-3-methylpentanoate <=> (S)-3-Methyl-2-oxopentanoic acid. (R)-2,3-Dihydroxy-3-methylpentanoate <=> (S)-3-Methyl-2-oxopentanoic acid + H2O (R05070, EC 4.2.1.9). Catalysed by dihydroxy-acid dehydratase: ilvD.
10) (S)-3-Methyl-2-oxopentanoic acid <=> L-Isoleucine. L-Isoleucine + 2-Oxoglutarate <=> (S)-3-Methyl-2-oxopentanoic acid + L-Glutamate (R02199, EC 2.6.1.42). Catalysed by branched-chain amino acid aminotransferase: ilvE.

[Reaction sequence 2]
1) 5-Phospho-alpha-D-ribose 1-diphosphate <=> 1-(5-Phospho-D-ribosyl)-ATP. 1-(5-Phospho-D-ribosyl)-ATP + Diphosphate <=> ATP + 5-Phospho-alpha-D-ribose 1-diphosphate (R01071, EC 2.4.2.17). Catalysed by ATP phosphoribosyltransferase: hisG (cgp_1698).
2) 1-(5-Phospho-D-ribosyl)-ATP <=> Phosphoribosyl-AMP. 1-(5-Phospho-D-ribosyl)-ATP + H2O <=> Phosphoribosyl-AMP + Diphosphate (R04035, EC 3.6.1.31). Catalysed by phosphoribosyl-ATP pyrophosphohydrolase: hisE (cgp_1699).
3) Phosphoribosyl-AMP <=> 5-(5-Phospho-D-ribosylaminoformimino)-1-(5-phosphoribosyl)-imidazole-4-carboxamide. Phosphoribosyl-AMP + H2O <=> 5-(5-Phospho-D-ribosylaminoformimino)-1-(5-phosphoribosyl)-imidazole-4-carboxamide (R04037, EC 3.5.4.19). Catalysed by phosphoribosyl-AMP cyclohydrolase: cgp_2296.
4) 5-(5-Phospho-D-ribosylaminoformimino)-1-(5-phosphoribosyl)-imidazole-4-carboxamide <=> N-(5'-Phospho-D-1'-ribulosylformimino)-5-amino-1-(5''-phospho-D-ribosyl)-4-imidazolecarboxamide (R04640, EC 5.3.1.16). Catalysed by phosphoribosyl isomerase A: hisA (cgp_2299).
5) N-(5'-Phospho-D-1'-ribulosylformimino)-5-amino-1-(5''-phospho-D-ribosyl)-4-imidazolecarboxamide <=> D-erythro-1-(Imidazol-4-yl)glycerol 3-phosphate. N-(5'-Phospho-D-1'-ribulosylformimino)-5-amino-1-(5''-phospho-D-ribosyl)-4-imidazolecarboxamide + L-Glutamine <=> D-erythro-1-(Imidazol-4-yl)glycerol 3-phosphate + 1-(5'-Phosphoribosyl)-5-amino-4-imidazolecarboxamide + L-Glutamate (R04558, EC 4.3.2.10). Catalysed by imidazole glycerol-phosphate synthase subunit HisF: hisF (cgp_2297); imidazole glycerol-phosphate synthase subunit HisH: hisH (cgp_2300).
6) D-erythro-1-(Imidazol-4-yl)glycerol 3-phosphate <=> 3-(Imidazol-4-yl)-2-oxopropyl phosphate. D-erythro-1-(Imidazol-4-yl)glycerol 3-phosphate <=> 3-(Imidazol-4-yl)-2-oxopropyl phosphate + H2O (R03457, EC 4.2.1.19). Catalysed by imidazoleglycerol-phosphate dehydratase: hisB (cgp_2303).
7) 3-(Imidazol-4-yl)-2-oxopropyl phosphate <=> L-Histidinol phosphate. L-Histidinol phosphate + 2-Oxoglutarate <=> 3-(Imidazol-4-yl)-2-oxopropyl phosphate + L-Glutamate (R03243, EC 2.6.1.9). Catalysed by histidinol-phosphate aminotransferase: pat (cgp_0267), hisC (cgp_2304).
8) L-Histidinol phosphate <=> L-Histidinol. L-Histidinol phosphate + H2O <=> L-Histidinol + Orthophosphate (R03013, EC 3.1.3.15). Catalysed by histidinol-phosphatase: hisN (cgp_0910).
9) L-Histidinol <=> L-Histidinal. L-Histidinol + NAD+ <=> L-Histidinal + NADH + H+ (R03012, EC 1.1.1.23). Catalysed by histidinol dehydrogenase: hisD (cgp_2305).
10) L-Histidinal <=> L-Histidine. L-Histidinal + H2O + NAD+ <=> L-Histidine + NADH + H+ (R01163, EC 1.1.1.23). Catalysed by histidinol dehydrogenase: hisD.

[Reaction sequence 3]
1) D-Glyceraldehyde 3-phosphate + Pyruvate <=> 1-Deoxy-D-xylulose 5-phosphate. Pyruvate + D-Glyceraldehyde 3-phosphate <=> 1-Deoxy-D-xylulose 5-phosphate + CO2 (R05636, EC 2.2.1.7). Catalysed by 1-deoxy-D-xylulose-5-phosphate synthase: dxs (cgp_2083).
2) 1-Deoxy-D-xylulose 5-phosphate <=> 2-C-Methyl-D-erythritol 4-phosphate. 2-C-Methyl-D-erythritol 4-phosphate + NADP+ <=> 1-Deoxy-D-xylulose 5-phosphate + NADPH + H+ (R05688, EC 1.1.1.267). Catalysed by 1-deoxy-D-xylulose-5-phosphate reductoisomerase: dxr (cgp_2208).
3) 2-C-Methyl-D-erythritol 4-phosphate <=> 4-(Cytidine 5'-diphospho)-2-C-methyl-D-erythritol. 2-C-Methyl-D-erythritol 4-phosphate + CTP <=> 4-(Cytidine 5'-diphospho)-2-C-methyl-D-erythritol + Diphosphate (R05633, EC 2.7.7.60). Catalysed by 2-C-methyl-D-erythritol 4-phosphate cytidylyltransferase: ispD (cgp_2945).
4) 4-(Cytidine 5'-diphospho)-2-C-methyl-D-erythritol <=> 2-Phospho-4-(cytidine 5'-diphospho)-2-C-methyl-D-erythritol. 4-(Cytidine 5'-diphospho)-2-C-methyl-D-erythritol + ATP <=> 2-Phospho-4-(cytidine 5'-diphospho)-2-C-methyl-D-erythritol + ADP (R05634, EC 2.7.1.148). Catalysed by 4-diphosphocytidyl-2-C-methyl-D-erythritol kinase: ispE (cgp_1039).
5) 2-Phospho-4-(cytidine 5'-diphospho)-2-C-methyl-D-erythritol <=> 2-C-Methyl-D-erythritol 2,4-cyclodiphosphate. 2-Phospho-4-(cytidine 5'-diphospho)-2-C-methyl-D-erythritol <=> 2-C-Methyl-D-erythritol 2,4-cyclodiphosphate + CMP (R05637, EC 4.6.1.12). Catalysed by 2-C-methyl-D-erythritol 2,4-cyclodiphosphate synthase: ispF (cgp_2944).
6) 2-C-Methyl-D-erythritol 2,4-cyclodiphosphate <=> 1-Hydroxy-2-methyl-2-butenyl 4-diphosphate. 2-C-Methyl-D-erythritol 2,4-cyclodiphosphate + 2 Reduced ferredoxin <=> 1-Hydroxy-2-methyl-2-butenyl 4-diphosphate + H2O + 2 Oxidized ferredoxin (R08689, EC 1.17.7.1). Catalysed by (E)-4-hydroxy-3-methylbut-2-enyl-diphosphate synthase: ispG (cgp_2206). Alternatively: 1-Hydroxy-2-methyl-2-butenyl 4-diphosphate + H2O + Oxidized flavodoxin <=> 2-C-Methyl-D-erythritol 2,4-cyclodiphosphate + Reduced flavodoxin (R10859, EC 1.17.7.3). Catalysed by (E)-4-hydroxy-3-methylbut-2-enyl-diphosphate synthase: ispG.
7) 1-Hydroxy-2-methyl-2-butenyl 4-diphosphate <=> Isopentenyl diphosphate. 1-Hydroxy-2-methyl-2-butenyl 4-diphosphate + 2 Reduced ferredoxin + 2 H+ <=> Isopentenyl diphosphate + 2 Oxidized ferredoxin + H2O (R05884, EC 1.17.7.4). Catalysed by 4-hydroxy-3-methylbut-2-en-1-yl diphosphate reductase: ispH (cgp_1164).
8) Isopentenyl diphosphate <=> Dimethylallyl diphosphate (R01123, EC 5.3.3.2). Catalysed by isopentenyl-diphosphate Delta-isomerase: idi (cgp_2531).

[Reaction sequence 4]
1) Phosphoenolpyruvate + D-Erythrose 4-phosphate <=> 2-Dehydro-3-deoxy-D-arabino-heptonate 7-phosphate. Phosphoenolpyruvate + D-Erythrose 4-phosphate + H2O <=> 2-Dehydro-3-deoxy-D-arabino-heptonate 7-phosphate + Orthophosphate (R01826, EC 2.5.1.54). Catalysed by 3-deoxy-7-phosphoheptulonate synthase: aroF (cgp_1129), aroG (cgp_2391).
2) 2-Dehydro-3-deoxy-D-arabino-heptonate 7-phosphate <=> 3-Dehydroquinate. 2-Dehydro-3-deoxy-D-arabino-heptonate 7-phosphate <=> 3-Dehydroquinate + Orthophosphate (R03083, EC 4.2.3.4). Catalysed by 3-dehydroquinate synthase: aroB (cgp_1827).
3) 3-Dehydroquinate <=> 3-Dehydroshikimate. 3-Dehydroquinate <=> 3-Dehydroshikimate + H2O (R03084, EC 4.2.1.10). Catalysed by 3-dehydroquinate dehydratase II: aroD (cgp_0503).
4) 3-Dehydroshikimate <=> Shikimate. Shikimate + NADP+ <=> 3-Dehydroshikimate + NADPH + H+ (R02413, EC 1.1.1.25). Catalysed by shikimate dehydrogenase: aroE2 (cgp_1283).
5) Shikimate <=> Shikimate 3-phosphate. ATP + Shikimate <=> ADP + Shikimate 3-phosphate (R02412, EC 2.7.1.71). Catalysed by shikimate kinase: aroK (cgp_1828).
6) Shikimate 3-phosphate <=> 5-O-(1-Carboxyvinyl)-3-phosphoshikimate. Phosphoenolpyruvate + Shikimate 3-phosphate <=> Orthophosphate + 5-O-(1-Carboxyvinyl)-3-phosphoshikimate (R03460, EC 2.5.1.19). Catalysed by 3-phosphoshikimate 1-carboxyvinyltransferase: aroA (cgp_0873).
7) 5-O-(1-Carboxyvinyl)-3-phosphoshikimate <=> Chorismate. 5-O-(1-Carboxyvinyl)-3-phosphoshikimate <=> Chorismate + Orthophosphate (R01714, EC 4.2.3.5). Catalysed by chorismate synthase: aroC (cgp_1829).

[Reaction sequence 5]
1) Chorismate <=> Anthranilate. Chorismate + Ammonia <=> Anthranilate + Pyruvate + H2O (R00985, EC 4.1.3.27). Catalysed by anthranilate synthase component I: trpE (cgp_3359); anthranilate synthase component II: trpG (cgp_3360). Alternatively: Chorismate + L-Glutamine <=> Anthranilate + Pyruvate + L-Glutamate (R00986, EC 4.1.3.27). Catalysed by anthranilate synthase component I: trpE; anthranilate synthase component II: trpG.
2) Anthranilate <=> N-(5-Phospho-D-ribosyl)anthranilate. N-(5-Phospho-D-ribosyl)anthranilate + Diphosphate <=> Anthranilate + 5-Phospho-alpha-D-ribose 1-diphosphate (R01073, EC 2.4.2.18). Catalysed by anthranilate phosphoribosyltransferase: trpD (cgp_3361).
3) N-(5-Phospho-D-ribosyl)anthranilate <=> 1-(2-Carboxyphenylamino)-1-deoxy-D-ribulose 5-phosphate (R03509, EC 5.3.1.24). Catalysed by indole-3-glycerol phosphate synthase / phosphoribosylanthranilate isomerase: trpCF (cgp_3362); phosphoribosyl isomerase A: hisA.
4) 1-(2-Carboxyphenylamino)-1-deoxy-D-ribulose 5-phosphate <=> Indoleglycerol phosphate. 1-(2-Carboxyphenylamino)-1-deoxy-D-ribulose 5-phosphate <=> Indoleglycerol phosphate + CO2 + H2O (R03508, EC 4.1.1.48). Catalysed by indole-3-glycerol phosphate synthase: cgp_2293; indole-3-glycerol phosphate synthase / phosphoribosylanthranilate isomerase: trpCF.
5) Indoleglycerol phosphate <=> L-Tryptophan. L-Serine + Indoleglycerol phosphate <=> L-Tryptophan + D-Glyceraldehyde 3-phosphate + H2O (R02722, EC 4.2.1.20). Catalysed by tryptophan synthase alpha chain: trpA (cgp_3364); tryptophan synthase beta chain: trpB (cgp_3363).

[Reaction sequence 6]
1) Acetyl-CoA + Oxaloacetate <=> Citrate. Citrate + CoA <=> Acetyl-CoA + H2O + Oxaloacetate (R00351, EC 2.3.3.1, 2.3.3.5). Catalysed by citrate synthase: gltA (cgp_0949); 2-methylcitrate synthase: prpC2 (cgp_0762), prpC1 (cgp_0798).
2) Citrate <=> cis-Aconitate. Citrate <=> cis-Aconitate + H2O (R01325, EC 4.2.1.3). Catalysed by aconitate hydratase A / 2-methylisocitrate dehydratase: acn (cgp_1737).
3) cis-Aconitate <=> Isocitrate. Isocitrate <=> cis-Aconitate + H2O (R01900, EC 4.2.1.3). Catalysed by aconitate hydratase A / 2-methylisocitrate dehydratase: acn.
4) Isocitrate <=> Glyoxylate. Isocitrate <=> Succinate + Glyoxylate (R00479, EC 4.1.3.1). Catalysed by isocitrate/methylisocitrate lyase: cgp_0127, aceA (cgp_2560).
5) Acetyl-CoA + Glyoxylate <=> (S)-Malate. (S)-Malate + CoA <=> Acetyl-CoA + H2O + Glyoxylate (R00472, EC 2.3.3.9). Catalysed by malate synthase: aceB (cgp_2559).
6) (S)-Malate <=> Oxaloacetate. (S)-Malate + NAD+ <=> Oxaloacetate + NADH + H+ (R00342, EC 1.1.1.37). Catalysed by malate dehydrogenase: mdh (cgp_2613).

[Reaction sequence 7]
1) L-Aspartate <=> 4-Phospho-L-aspartate. ATP + L-Aspartate <=> ADP + 4-Phospho-L-aspartate (R00480, EC 2.7.2.4). Catalysed by aspartate kinase: lysC (cgp_0306).
2) 4-Phospho-L-aspartate <=> L-Aspartate 4-semialdehyde. L-Aspartate 4-semialdehyde + Orthophosphate + NADP+ <=> 4-Phospho-L-aspartate + NADPH + H+ (R02291, EC 1.2.1.11). Catalysed by aspartate-semialdehyde dehydrogenase: asd (cgp_0307).
3) L-Aspartate 4-semialdehyde <=> L-Homoserine. L-Homoserine + NAD+ <=> L-Aspartate 4-semialdehyde + NADH + H+ (R01773, EC 1.1.1.3). Catalysed by homoserine dehydrogenase: hom (cgp_1337). Alternatively: L-Homoserine + NADP+ <=> L-Aspartate 4-semialdehyde + NADPH + H+ (R01775, EC 1.1.1.3). Catalysed by homoserine dehydrogenase: hom.
4) L-Homoserine <=> O-Phospho-L-homoserine. ATP + L-Homoserine <=> ADP + O-Phospho-L-homoserine (R01771, EC 2.7.1.39). Catalysed by homoserine kinase: thrB (cgp_1338).
5) O-Phospho-L-homoserine <=> L-Threonine. O-Phospho-L-homoserine + H2O <=> L-Threonine + Orthophosphate (R01466, EC 4.2.3.1). Catalysed by threonine synthase: thrC (cgp_2437).

[Reaction sequence 8]
1) L-Valine <=> 3-Methyl-2-oxobutanoic acid. Reaction R01214 (ilvE), as in step 5 of reaction sequence 1.
2) 3-Methyl-2-oxobutanoic acid <=> 2-Dehydropantoate. 5,10-Methylenetetrahydrofolate + 3-Methyl-2-oxobutanoic acid + H2O <=> Tetrahydrofolate + 2-Dehydropantoate (R01226, EC 2.1.2.11). Catalysed by 3-methyl-2-oxobutanoate hydroxymethyltransferase: panB (cgp_0149).
3) 2-Dehydropantoate <=> (R)-Pantoate. (R)-Pantoate + NADP+ <=> 2-Dehydropantoate + NADPH + H+ (R02472, EC 1.1.1.169). Catalysed by 2-dehydropantoate 2-reductase: cgp_1239.
4) New starting compound: L-Aspartate <=> beta-Alanine. L-Aspartate <=> beta-Alanine + CO2 (R00489, EC 4.1.1.11). Catalysed by aspartate 1-decarboxylase: panD (cgp_0172).
5) (R)-Pantoate + beta-Alanine <=> Pantothenate. ATP + (R)-Pantoate + beta-Alanine <=> AMP + Diphosphate + Pantothenate (R02473, EC 6.3.2.1). Catalysed by pantoate--beta-alanine ligase: panC (cgp_0148), cgp_2975.

[Reaction sequence 9]
1) 3-Methyl-2-oxobutanoic acid + Acetyl-CoA <=> alpha-Isopropylmalate. alpha-Isopropylmalate + CoA <=> Acetyl-CoA + 3-Methyl-2-oxobutanoic acid + H2O (R01213, EC 2.3.3.13). Catalysed by 2-isopropylmalate synthase: leuA (cgp_0303).
2) alpha-Isopropylmalate <=> (2R,3S)-3-Isopropylmalate. alpha-Isopropylmalate <=> 2-Isopropylmaleate + H2O (R03968, EC 4.2.1.33). Catalysed by 3-isopropylmalate/(R)-2-methylmalate dehydratase large subunit: leuC (cgp_1487); 3-isopropylmalate/(R)-2-methylmalate dehydratase small subunit: leuD (cgp_1488). Then: (2R,3S)-3-Isopropylmalate <=> 2-Isopropylmaleate + H2O (R04001, EC 4.2.1.33). Catalysed by 3-isopropylmalate/(R)-2-methylmalate dehydratase large subunit: leuC; 3-isopropylmalate/(R)-2-methylmalate dehydratase small subunit: leuD.
3) (2R,3S)-3-Isopropylmalate => 4-Methyl-2-oxopentanoate. (2R,3S)-3-Isopropylmalate + NAD+ <=> (2S)-2-Isopropyl-3-oxosuccinate + NADH + H+ (R04426, EC 1.1.1.85). Catalysed by 3-isopropylmalate dehydrogenase: leuB (cgp_1453). Then: 4-Methyl-2-oxopentanoate + CO2 <=> (2S)-2-Isopropyl-3-oxosuccinate (R01652). Non-enzymatic.

[Reaction sequence 10]
1) D-Glucose 1-phosphate <=> dTDP-glucose. dTTP + D-Glucose 1-phosphate <=> Diphosphate + dTDP-glucose (R02328, EC 2.7.7.24). Catalysed by glucose-1-phosphate thymidylyltransferase: rmlA1 (cgp_0401).
2) dTDP-glucose <=> dTDP-4-oxo-6-deoxy-D-glucose. dTDP-glucose <=> dTDP-4-oxo-6-deoxy-D-glucose + H2O (R06513, EC 4.2.1.46). Catalysed by dTDP-glucose 4,6-dehydratase: rmlB1 (cgp_0403).
3) dTDP-4-oxo-6-deoxy-D-glucose <=> dTDP-4-dehydro-beta-L-rhamnose (R06514, EC 5.1.3.13). Catalysed by dTDP-4-dehydrorhamnose 3,5-epimerase/reductase: rmlCD (cgp_0402).
4) dTDP-4-dehydro-beta-L-rhamnose <=> dTDP-L-rhamnose. dTDP-L-rhamnose + NADP+ <=> dTDP-4-dehydro-beta-L-rhamnose + NADPH + H+ (R02777, EC 1.1.1.133). Catalysed by dTDP-4-dehydrorhamnose 3,5-epimerase/reductase: rmlCD.

[Reaction sequence 11]
1) Dimethylallyl diphosphate + Isopentenyl diphosphate <=> Geranyl diphosphate. Dimethylallyl diphosphate + Isopentenyl diphosphate <=> Diphosphate + Geranyl diphosphate (R01658, EC 2.5.1.1). Catalysed by geranylgeranyl diphosphate synthase, type I: idsA (cgp_2384); geranylgeranyl diphosphate synthase, type II: crtE (cgp_0723).
2) Geranyl diphosphate + Isopentenyl diphosphate <=> trans,trans-Farnesyl diphosphate. Geranyl diphosphate + Isopentenyl diphosphate <=> Diphosphate + trans,trans-Farnesyl diphosphate (R02003, EC 2.5.1.10). Catalysed by geranylgeranyl diphosphate synthase, type I: idsA; geranylgeranyl diphosphate synthase, type II: crtE.
3) trans,trans-Farnesyl diphosphate + Isopentenyl diphosphate <=> Geranylgeranyl diphosphate. trans,trans-Farnesyl diphosphate + Isopentenyl diphosphate <=> Diphosphate + Geranylgeranyl diphosphate (R02061, EC 2.5.1.29). Catalysed by geranylgeranyl diphosphate synthase, type I: idsA; geranylgeranyl diphosphate synthase, type II: crtE.

[Reaction sequence 12]
1) L-Serine <=> O-Acetyl-L-serine. L-Serine + Acetyl-CoA <=> O-Acetyl-L-serine + CoA (R00586, EC 2.3.1.30). Catalysed by serine O-acetyltransferase: cysE (cgp_2834).
2) O-Acetyl-L-serine + Hydrogen sulfide <=> L-Cysteine. O-Acetyl-L-serine + Hydrogen sulfide <=> L-Cysteine + Acetate (R00897, EC 2.5.1.47). Catalysed by cysteine synthase: cysK (cgp_2833).

[Reaction sequence 13 (genes listed for only part of it)]
1) L-Glutamate <=> L-Glutamyl-tRNA(Glu). tRNA(Glu) + L-Glutamate + ATP <=> L-Glutamyl-tRNA(Glu) + Diphosphate + AMP (R05578, EC 6.1.1.17). Catalysed by glutamyl-tRNA synthetase: gltX (cgp_0289), gltS (cgp_1463).
2) L-Glutamyl-tRNA(Glu) <=> (S)-4-Amino-5-oxopentanoate. L-Glutamyl-tRNA(Glu) + NADPH + H+ <=> (S)-4-Amino-5-oxopentanoate + tRNA(Glu) + NADP+ (R04109, EC 1.2.1.70). Catalysed by glutamyl-tRNA reductase: hemA (cgp_0497).
3) (S)-4-Amino-5-oxopentanoate <=> 5-Aminolevulinate. 5-Aminolevulinate <=> (S)-4-Amino-5-oxopentanoate (R02272, EC 5.4.3.8). Catalysed by glutamate-1-semialdehyde 2,1-aminomutase: hemL (cgp_0518).
4) 5-Aminolevulinate <=> Porphobilinogen. 2 5-Aminolevulinate <=> Porphobilinogen + 2 H2O (R00036, EC 4.2.1.24). Catalysed by porphobilinogen synthase: hemB (cgp_0512).
5) Porphobilinogen <=> Hydroxymethylbilane. 4 Porphobilinogen + H2O <=> Hydroxymethylbilane + 4 Ammonia (R00084, EC 2.5.1.61). Catalysed by hydroxymethylbilane synthase: hemC (cgp_0498).
6) Hydroxymethylbilane <=> Uroporphyrinogen III. Hydroxymethylbilane <=> Uroporphyrinogen III + H2O (R03165, EC 4.2.1.75). Catalysed by uroporphyrinogen III methyltransferase / synthase: hemD (cgp_0510).
7) Uroporphyrinogen III <=> Coproporphyrinogen III. Uroporphyrinogen III <=> Coproporphyrinogen III + 4 CO2 (R03197, EC 4.1.1.37). Catalysed by uroporphyrinogen decarboxylase: hemE (cgp_0516).
8) Coproporphyrinogen III <=> Protoporphyrinogen IX. Reaction R03220 or R06895. No gene is listed for this step.
9) Protoporphyrinogen IX <=> Protoporphyrin. Protoporphyrinogen IX + 3 Oxygen <=> Protoporphyrin + 3 Hydrogen peroxide (R03222, EC 1.3.3.4). Catalysed by protoporphyrinogen/coproporphyrinogen III oxidase: cgp_0517.
10) Protoporphyrin <=> Heme. Protoporphyrin + Fe2+ <=> Heme + 2 H+ (R00310, EC 4.98.1.1). Catalysed by protoporphyrin/coproporphyrin ferrochelatase: hemH (cgp_1734).

[Reaction sequence 14 (genes listed for only part of it)]
1) GTP <=> 2,5-Diamino-6-(5-phospho-D-ribosylamino)pyrimidin-4(3H)-one. GTP + 4 H2O <=> Formate + 2,5-Diamino-6-(5-phospho-D-ribosylamino)pyrimidin-4(3H)-one + 2 Orthophosphate (R00425, EC 3.5.4.25). Catalysed by 3,4-dihydroxy 2-butanone 4-phosphate synthase / GTP cyclohydrolase II: ribA (cgp_1798).
2) 2,5-Diamino-6-(5-phospho-D-ribosylamino)pyrimidin-4(3H)-one <=> 5-Amino-6-(5'-phosphoribosylamino)uracil. 2,5-Diamino-6-(5-phospho-D-ribosylamino)pyrimidin-4(3H)-one + H2O <=> 5-Amino-6-(5'-phosphoribosylamino)uracil + Ammonia (R03459, EC 3.5.4.26). Catalysed by diaminohydroxyphosphoribosylaminopyrimidine deaminase / 5-amino-6-(5-phosphoribosylamino)uracil reductase: ribG (cgp_1800).
3) 5-Amino-6-(5'-phosphoribosylamino)uracil <=> 5-Amino-6-(5'-phospho-D-ribitylamino)uracil. 5-Amino-6-(5'-phospho-D-ribitylamino)uracil + NADP+ <=> 5-Amino-6-(5'-phosphoribosylamino)uracil + NADPH + H+ (R03458, EC 1.1.1.193). Catalysed by diaminohydroxyphosphoribosylaminopyrimidine deaminase / 5-amino-6-(5-phosphoribosylamino)uracil reductase: ribG.
4) 5-Amino-6-(5'-phospho-D-ribitylamino)uracil <=> 5-Amino-6-(1-D-ribitylamino)uracil. Reaction R07280. No gene is listed for this step.
5) New starting compound: D-Ribulose 5-phosphate <=> L-3,4-Dihydroxybutan-2-one 4-phosphate. D-Ribulose 5-phosphate <=> L-3,4-Dihydroxybutan-2-one 4-phosphate + Formate (R07281, EC 4.1.99.12). Catalysed by 3,4-dihydroxy 2-butanone 4-phosphate synthase / GTP cyclohydrolase II: ribA.
6) 5-Amino-6-(1-D-ribitylamino)uracil + L-3,4-Dihydroxybutan-2-one 4-phosphate <=> 6,7-Dimethyl-8-(D-ribityl)lumazine. 5-Amino-6-(1-D-ribitylamino)uracil + L-3,4-Dihydroxybutan-2-one 4-phosphate <=> 6,7-Dimethyl-8-(D-ribityl)lumazine + 2 H2O + Orthophosphate (R04457, EC 2.5.1.78). Catalysed by 6,7-dimethyl-8-ribityllumazine synthase: ribH (cgp_1797).
7) 6,7-Dimethyl-8-(D-ribityl)lumazine <=> Riboflavin. 2 6,7-Dimethyl-8-(D-ribityl)lumazine <=> Riboflavin + 5-Amino-6-(1-D-ribitylamino)uracil (R00066, EC 2.5.1.9). Catalysed by riboflavin synthase: ribC (cgp_1799).
8) Riboflavin <=> FMN. ATP + Riboflavin <=> ADP + FMN (R00549, EC 2.7.1.26). Catalysed by riboflavin kinase / FMN adenylyltransferase: ribF (cgp_2169).
9) FMN <=> FAD. ATP + FMN <=> Diphosphate + FAD (R00161, EC 2.7.7.2). Catalysed by riboflavin kinase / FMN adenylyltransferase: ribF.

[Reaction sequence 15 (genes listed for only part of it)]
1) L-Aspartate <=> 4-Phospho-L-aspartate. Reaction R00480 (lysC), as in step 1 of reaction sequence 7.
2) 4-Phospho-L-aspartate <=> L-Aspartate 4-semialdehyde. Reaction R02291 (asd), as in step 2 of reaction sequence 7.
3) L-Aspartate 4-semialdehyde <=> (2S,4S)-4-Hydroxy-2,3,4,5-tetrahydrodipicolinate. L-Aspartate 4-semialdehyde + Pyruvate <=> (2S,4S)-4-Hydroxy-2,3,4,5-tetrahydrodipicolinate + H2O (R10147, EC 4.3.3.7). Catalysed by 4-hydroxy-tetrahydrodipicolinate synthase: dapA (cgp_2161), nanA (cgp_2931).
4) (2S,4S)-4-Hydroxy-2,3,4,5-tetrahydrodipicolinate <=> 2,3,4,5-Tetrahydrodipicolinate. 2,3,4,5-Tetrahydrodipicolinate + NAD+ + H2O <=> (2S,4S)-4-Hydroxy-2,3,4,5-tetrahydrodipicolinate + NADH + H+ (R04198, EC 1.17.1.8). Catalysed by 4-hydroxy-tetrahydrodipicolinate reductase: dapB (cgp_2163). Alternatively: 2,3,4,5-Tetrahydrodipicolinate + NADP+ + H2O <=> (2S,4S)-4-Hydroxy-2,3,4,5-tetrahydrodipicolinate + NADPH + H+ (R04199, EC 1.17.1.8). Catalysed by 4-hydroxy-tetrahydrodipicolinate reductase: dapB.
5) 2,3,4,5-Tetrahydrodipicolinate <=> LL-2,6-Diaminoheptanedioate. Reaction R07613. No gene is listed for this step.
6) LL-2,6-Diaminoheptanedioate <=> meso-2,6-Diaminoheptanedioate (R02735, EC 5.1.1.7). Catalysed by diaminopimelate epimerase: cgp_2129.
7) meso-2,6-Diaminoheptanedioate <=> L-Lysine. meso-2,6-Diaminoheptanedioate <=> L-Lysine + CO2 (R00451, EC 4.1.1.20). Catalysed by diaminopimelate decarboxylase: lysA (cgp_1334), cgp_2343.

[Reaction sequence 16 (genes listed for only part of it)]
1) Chorismate <=> Isochorismate (R01717, EC 5.4.4.2). Catalysed by isochorismate synthase: entC (cgp_1462).
2) Isochorismate <=> 2-Succinyl-5-enolpyruvyl-6-hydroxy-3-cyclohexene-1-carboxylate. Isochorismate + 2-Oxoglutarate <=> 2-Succinyl-5-enolpyruvyl-6-hydroxy-3-cyclohexene-1-carboxylate + CO2 (R08165, EC 2.2.1.9). Catalysed by 2-succinyl-5-enolpyruvyl-6-hydroxy-3-cyclohexene-1-carboxylate synthase: menD (cgp_0552).
3) 2-Succinyl-5-enolpyruvyl-6-hydroxy-3-cyclohexene-1-carboxylate <=> (1R,6R)-6-Hydroxy-2-succinylcyclohexa-2,4-diene-1-carboxylate. Reaction R08166. No gene is listed for this step.
4) (1R,6R)-6-Hydroxy-2-succinylcyclohexa-2,4-diene-1-carboxylate <=> 2-Succinylbenzoate. 2-Succinylbenzoate + H2O <=> (1R,6R)-6-Hydroxy-2-succinylcyclohexa-2,4-diene-1-carboxylate (R04031, EC 4.2.1.113). Catalysed by o-succinylbenzoate synthase: menC (cgp_0551).
5) 2-Succinylbenzoate <=> 2-Succinylbenzoyl-CoA. ATP + 2-Succinylbenzoate + CoA <=> AMP + Diphosphate + 2-Succinylbenzoyl-CoA (R04030, EC 6.2.1.26). Catalysed by o-succinylbenzoate---CoA ligase: menE (cgp_0533).
6) 2-Succinylbenzoyl-CoA <=> 1,4-Dihydroxy-2-naphthoyl-CoA. 2-Succinylbenzoyl-CoA <=> 1,4-Dihydroxy-2-naphthoyl-CoA + H2O (R07263, EC 4.1.3.36). Catalysed by naphthoate synthase: menB (cgp_0548).
7) 1,4-Dihydroxy-2-naphthoyl-CoA <=> 1,4-Dihydroxy-2-naphthoate. Reaction R07262. No gene is listed for this step.
8) 1,4-Dihydroxy-2-naphthoate + all-trans-Polyprenyl diphosphate <=> Demethylmenaquinol. all-trans-Polyprenyl diphosphate + 1,4-Dihydroxy-2-naphthoate <=> Demethylmenaquinol + Diphosphate + CO2 (R10757, EC 2.5.1.74). Catalysed by 1,4-dihydroxy-2-naphthoate polyprenyltransferase: cgp_0531.
9) Demethylmenaquinol <=> Menaquinol. Demethylmenaquinol + S-Adenosyl-L-methionine <=> Menaquinol + S-Adenosyl-L-homocysteine (R09736, EC 2.1.1.163). Catalysed by demethylmenaquinone methyltransferase / 2-methoxy-6-polyprenyl-1,4-benzoquinol methylase: ubiE (cgp_0556).

[Reaction sequence 17 (genes listed for only part of it)]
1) D-Glucose 1-phosphate <=> ADP-glucose. ATP + D-Glucose 1-phosphate <=> Diphosphate + ADP-glucose (R00948, EC 2.7.7.27). Catalysed by glucose-1-phosphate adenylyltransferase: glgC (cgp_1269).
2) ADP-glucose <=> Amylose. Reaction R02421. No gene is listed for this step.
3) Amylose <=> Starch (R02110, EC 2.4.1.18). Catalysed by 1,4-alpha-glucan branching enzyme: glgB (cgp_1381).
4) Starch <=> Maltodextrin. Starch + n H2O <=> (n+1) Maltodextrin (R11261, EC 3.2.1.68). Catalysed by isoamylase: glgX (cgp_2310).
5) Maltodextrin <=> 1-alpha-D-[(1->4)-alpha-D-Glucosyl](n-1)-alpha-D-glucopyranoside (R01824, EC 5.4.99.15). Catalysed by (1->4)-alpha-D-glucan 1-alpha-D-glucosylmutase: treY (cgp_2323).
6) 1-alpha-D-[(1->4)-alpha-D-Glucosyl](n-1)-alpha-D-glucopyranoside <=> alpha,alpha-Trehalose. 1-alpha-D-[(1->4)-alpha-D-Glucosyl](n-1)-alpha-D-glucopyranoside + H2O <=> alpha,alpha-Trehalose + Maltodextrin (R11256, EC 3.2.1.141). Catalysed by maltooligosyltrehalose trehalohydrolase: treZ (cgp_2333).

[Reaction sequence 18 (genes listed for only part of it)]
1) Ammonia <=> L-Glutamine. ATP + L-Glutamate + Ammonia <=> ADP + Orthophosphate + L-Glutamine (R00253, EC 6.3.1.2). Catalysed by glutamine synthetase: glnA (cgp_2429), glnA2 (cgp_2447).
2) L-Glutamine <=> Carbamoyl phosphate. 2 ATP + L-Glutamine + HCO3- + H2O <=> 2 ADP + Orthophosphate + L-Glutamate + Carbamoyl phosphate (R00575, EC 6.3.5.5). Catalysed by carbamoyl-phosphate synthase large subunit: carB (cgp_1813); carbamoyl-phosphate synthase small subunit: carA (cgp_1814).
3) Carbamoyl phosphate <=> L-Citrulline. Carbamoyl phosphate + L-Ornithine <=> Orthophosphate + L-Citrulline (R01398, EC 2.1.3.3). Catalysed by ornithine carbamoyltransferase: argF (cgp_1584).
4) L-Citrulline <=> N-(L-Arginino)succinate. ATP + L-Citrulline + L-Aspartate <=> AMP + Diphosphate + N-(L-Arginino)succinate (R01954, EC 6.3.4.5). Catalysed by argininosuccinate synthase: argG (cgp_1586).
5) N-(L-Arginino)succinate <=> L-Arginine. N-(L-Arginino)succinate <=> Fumarate + L-Arginine (R01086, EC 4.3.2.1). Catalysed by argininosuccinate lyase: argH (cgp_1588).
6) L-Arginine <=> CO2 + Ammonia. Reaction R13308. No gene is listed for this step.

[Reaction sequence 19]
1) Chorismate <=> Prephenate (R01715, EC 5.4.99.5). Catalysed by chorismate mutase: cgp_0975.
2) Prephenate <=> Phenylpyruvate. Prephenate <=> Phenylpyruvate + H2O + CO2 (R01373, EC 4.2.1.51). Catalysed by prephenate dehydratase: cgp_3207.
3) Phenylpyruvate <=> L-Phenylalanine. L-Phenylalanine + 2-Oxoglutarate <=> Phenylpyruvate + L-Glutamate (R00694, EC 2.6.1.9). Catalysed by histidinol-phosphate aminotransferase: pat, hisC.

[Further reactions]
* Geranylgeranyl diphosphate <=> Prephytoene diphosphate. 2 Geranylgeranyl diphosphate <=> Diphosphate + Prephytoene diphosphate (R02065, EC 2.5.1.32). Catalysed by 15-cis-phytoene synthase: crtB (cgp_2672).
* Prephytoene diphosphate <=> 15-cis-Phytoene. Prephytoene diphosphate <=> Diphosphate + 15-cis-Phytoene (R04218, EC 2.5.1.32). Catalysed by 15-cis-phytoene synthase: crtB.
* Acetyl-CoA <=> Acetoacetyl-CoA. 2 Acetyl-CoA <=> CoA + Acetoacetyl-CoA (R00238, EC 2.3.1.9). Catalysed by acetyl-CoA C-acetyltransferase: pcaF (cgp_2625).
* 2-Phosphoglycolate <=> Glycolate. 2-Phosphoglycolate + H2O <=> Glycolate + Orthophosphate (R01334, EC 3.1.3.18). Catalysed by phosphoglycolate phosphatase: pgp2 (cgp_2458).
* Hydrogen peroxide <=> Oxygen. 2 Hydrogen peroxide <=> Oxygen + 2 H2O (R00009, EC 1.11.1.6). Catalysed by catalase: katA (cgp_0310).
* Glycine <=> L-Serine. 5,10-Methylenetetrahydrofolate + Glycine + H2O <=> Tetrahydrofolate + L-Serine (R00945, EC 2.1.2.1). Catalysed by glycine hydroxymethyltransferase: glyA (cgp_1133).
* Glycine <=> Ammonia. Glycine + Tetrahydrofolate + NAD+ <=> 5,10-Methylenetetrahydrofolate + Ammonia + CO2 + NADH + H+ (R01221, EC 1.4.1.27). Catalysed by dihydrolipoyl dehydrogenase: lpd (cgp_0441).
* 2-Methoxy-6-all-trans-polyprenyl-1,4-benzoquinol <=> 5-Methoxy-2-methyl-3-(all-trans-polyprenyl)benzene-1,4-diol. S-Adenosyl-L-methionine + 2-Methoxy-6-all-trans-polyprenyl-1,4-benzoquinol <=> S-Adenosyl-L-homocysteine + 5-Methoxy-2-methyl-3-(all-trans-polyprenyl)benzene-1,4-diol (R09737, EC 2.1.1.201). Catalysed by demethylmenaquinone methyltransferase / 2-methoxy-6-polyprenyl-1,4-benzoquinol methylase: ubiE.
* D-Fructose 6-phosphate <=> D-Mannose 6-phosphate. D-Mannose 6-phosphate <=> D-Fructose 6-phosphate (R00772, EC 5.3.1.8). Catalysed by mannose-6-phosphate isomerase: manA (cgp_0856).
* D-Mannose 6-phosphate <=> D-Mannose 1-phosphate (R01818, EC 5.4.2.8). Catalysed by phosphomannomutase: pmmB (cgp_0788), pmmA (cgp_0854).
* D-Mannose 1-phosphate <=> GDP-mannose. GTP + D-Mannose 1-phosphate <=> Diphosphate + GDP-mannose (R00885, EC 2.7.7.13). Catalysed by mannose-1-phosphate guanylyltransferase: cgp_0849.
* Uroporphyrinogen III <=> Precorrin 2. 2 S-Adenosyl-L-methionine + Uroporphyrinogen III <=> 2 S-Adenosyl-L-homocysteine + Precorrin 2 (R03194, EC 2.1.1.107). Catalysed by uroporphyrin-III C-methyltransferase: cysG (cgp_2189); uroporphyrinogen III methyltransferase / synthase: hemD.
* Anthraniloyl-CoA <=> 2-Methylquinolin-4-ol. Anthraniloyl-CoA + 2 Malonyl-CoA <=> 2-Methylquinolin-4-ol + 3 CO2 + 3 CoA (R12049, EC 2.3.1.-). Catalysed by acyl carrier protein: acpM (cgp_2473).
* Indoleglycerol phosphate <=> Indole. Indoleglycerol phosphate <=> Indole + D-Glyceraldehyde 3-phosphate (R02340, EC 4.2.1.20). Catalysed by tryptophan synthase alpha chain: trpA; tryptophan synthase beta chain: trpB.
* L-Methionine <=> S-Adenosyl-L-methionine. Orthophosphate + Diphosphate + S-Adenosyl-L-methionine <=> ATP + L-Methionine + H2O (R00177, EC 2.5.1.6). Catalysed by S-adenosylmethionine synthetase: metK (cgp_1806).
* O-Phospho-L-serine <=> N-[(2S)-2-Amino-2-carboxyethyl]-L-glutamate. O-Phospho-L-serine + L-Glutamate <=> N-[(2S)-2-Amino-2-carboxyethyl]-L-glutamate + Orthophosphate (R11705, EC 2.5.1.140). Catalysed by N-(2-amino-2-carboxyethyl)-L-glutamate synthase: cgp_2344.
* Fe-coproporphyrin III <=> Heme. Fe-coproporphyrin III + 2 Hydrogen peroxide <=> Heme + 2 CO2 + 4 H2O (R11522, EC 1.3.98.5). Catalysed by hydrogen peroxide-dependent heme synthase: cgp_2079.
* L-Arogenate <=> L-Phenylalanine. L-Arogenate <=> L-Phenylalanine + H2O + CO2 (R00691, EC 4.2.1.51). Catalysed by prephenate dehydratase: cgp_3207.
* 3-Dehydroshikimate <=> 3,4-Dihydroxybenzoate. 3-Dehydroshikimate <=> 3,4-Dihydroxybenzoate + H2O (R01627, EC 4.2.1.118). Catalysed by 3-dehydroshikimate dehydratase: qsuB (cgp_0502).
* trans,trans-Farnesyl diphosphate <=> di-trans,poly-cis-Undecaprenyl diphosphate. trans,trans-Farnesyl diphosphate + 8 Isopentenyl diphosphate <=> di-trans,poly-cis-Undecaprenyl diphosphate + 8 Diphosphate (R06447, EC 2.5.1.31). Catalysed by undecaprenyl diphosphate synthase: uppS2 (cgp_2508).
* Acetyl-CoA <=> Malonyl-CoA. ATP + Acetyl-CoA + HCO3- <=> ADP + Orthophosphate + Malonyl-CoA (R00742, EC 6.4.1.2). Catalysed by acetyl-CoA/propionyl-CoA/long-chain acyl-CoA carboxylase, biotin carboxylase, biotin carboxyl carrier protein: accBC (cgp_0802).
* Acetaldehyde <=> Acetate. Acetaldehyde + NAD+ + H2O <=> Acetate + NADH + H+ (R00710, EC 1.2.1.3). Catalysed by aldehyde dehydrogenase (NAD+): betB (cgp_0637), cgp_2953.
* Acetaldehyde <=> Acetate. Acetaldehyde + NADP+ + H2O <=> Acetate + NADPH + H+ (R00711, EC 1.2.1.-). Catalysed by aldehyde dehydrogenase: ald (cgp_3096).
* Malonyl-CoA <=> Dodecanoyl-[acyl-carrier protein]. Malonyl-CoA + Acetyl-CoA <=> Dodecanoyl-[acyl-carrier protein] (R11671). Catalysed by 3-oxoacyl-[acyl-carrier protein] reductase: cgp_0825.
* Pyruvate <=> Phosphoenolpyruvate. ATP + Pyruvate + H2O <=> AMP + Phosphoenolpyruvate + Orthophosphate (R00199, EC 2.7.9.2). Catalysed by pyruvate, water dikinase: cgp_0642, cgp_0644.
* Pyruvate <=> Phosphoenolpyruvate. ATP + Pyruvate <=> ADP + Phosphoenolpyruvate (R00200, EC 2.7.1.40). Catalysed by pyruvate kinase: pyk (cgp_2291), cgp_3218.
* Pyruvate <=> Acetyl-CoA. Pyruvate + CoA + NAD+ <=> Acetyl-CoA + CO2 + NADH + H+ (R00209, EC 1.2.1.104). Catalysed by pyruvate dehydrogenase E1 component: aceE (cgp_2466); dihydrolipoyl dehydrogenase: lpd; pyruvate dehydrogenase E2 component (dihydrolipoyllysine-residue acetyltransferase): sucB (cgp_2421).
* Oxaloacetate <=> Phosphoenolpyruvate. GTP + Oxaloacetate <=> GDP + Phosphoenolpyruvate + CO2 (R00431, EC 4.1.1.32). Catalysed by phosphoenolpyruvate carboxykinase (GTP): pck (cgp_3169).

Name of this pathway: Biosynthesis of secondary metabolites - Corynebacterium glutamicum MB001
KEGG pathway cgm01110
Class: Pathway map
